One subsystem of 1776047.0 (lanl/friendlyNets), a genome-scale metabolic model of Clostridium sp. C105KSO15: 4 reactions and 5 genes.
The model file names no subsystems; reactions are grouped by the subsystem or pathway that their identifiers have in BiGG, VMH, KEGG or MetaCyc, so a group may be only a fragment of its pathway.

1. nitrous-oxide:NAD+ oxidoreductase, EC 1.7.1.14
   2 NO + NADH + H+ ⇌ Nitrous oxide + H2O + NAD  (cytosol)
   Genes: WP_089991246.1

2. carbonate hydro-lyase (carbon-dioxide-forming), EC 4.2.1.1
   H+ + H2CO3 ⇌ H2O + CO2  (cytosol)
   Genes: WP_089992742.1 or WP_089987782.1

3. ammonia:NAD+ oxidoreductase, EC 1.7.1.10, 1.7.99.1
   H2O + NAD + NH3 ⇌ Hydroxylamine + NADH + 2 H+  (cytosol)
   Genes: WP_089988097.1 or WP_089987472.1

4. carbamate hydro-lyase, EC 3.5.1.110, 4.2.1.104
   Carbamate + 2 H+ → CO2 + NH3  (cytosol)

Subsystem: Nitrogen metabolism